# Glycine, serine and threonine metabolism - Francisella tularensis subsp. holarctica FTNF002-00
KEGG pathway fta00260
Organism: Francisella tularensis subsp. holarctica FTNF002-00 (Prokaryotes > Bacteria > other Gammaproteobacteria > Francisella)
Genes are placed on KEGG's reference pathway by orthology. The organism may not use every step.
Class: Metabolism > Amino acid metabolism

Threonine biosynthesis, aspartate => homoserine => threonine (module M00018, complete in this genome):
Step 1: L-Aspartate => 4-Phospho-L-aspartate. ATP + L-Aspartate <=> ADP + 4-Phospho-L-aspartate (R00480, EC 2.7.2.4). Catalysed by bifunctional aspartokinase / homoserine dehydrogenase 1: FTA_0521.
Step 2: 4-Phospho-L-aspartate => L-Aspartate 4-semialdehyde. L-Aspartate 4-semialdehyde + Orthophosphate + NADP+ <=> 4-Phospho-L-aspartate + NADPH + H+ (R02291, EC 1.2.1.11). Catalysed by aspartate-semialdehyde dehydrogenase: asd (FTA_0520).
Step 3: L-Aspartate 4-semialdehyde <=> L-Homoserine. L-Homoserine + NAD+ <=> L-Aspartate 4-semialdehyde + NADH + H+ (R01773, EC 1.1.1.3). Catalysed by bifunctional aspartokinase / homoserine dehydrogenase 1: FTA_0521. Alternatively: L-Homoserine + NADP+ <=> L-Aspartate 4-semialdehyde + NADPH + H+ (R01775, EC 1.1.1.3). Catalysed by bifunctional aspartokinase / homoserine dehydrogenase 1: FTA_0521.
Step 4: L-Homoserine => O-Phospho-L-homoserine. ATP + L-Homoserine <=> ADP + O-Phospho-L-homoserine (R01771, EC 2.7.1.39). Catalysed by homoserine kinase: FTA_0522.
Step 5: O-Phospho-L-homoserine => L-Threonine. O-Phospho-L-homoserine + H2O <=> L-Threonine + Orthophosphate (R01466, EC 4.2.3.1). Catalysed by threonine synthase: thrC (FTA_0523).

Glycine cleavage system (module M00621, complete in this genome):
Step 1: Glycine + Lipoylprotein <=> [Protein]-S8-aminomethyldihydrolipoyllysine + CO2 (R03425, EC 1.4.4.2). Catalysed by glycine cleavage system P protein (glycine dehydrogenase) subunit 1: gcvP1 (FTA_0505); glycine cleavage system P protein (glycine dehydrogenase) subunit 2: gcvP2 (FTA_0506).
Step 2: [Protein]-S8-aminomethyldihydrolipoyllysine + Tetrahydrofolate <=> Dihydrolipoylprotein + 5,10-Methylenetetrahydrofolate + Ammonia (R04125, EC 2.1.2.10). Catalysed by glycine cleavage system T protein (aminomethyltransferase): gcvT (FTA_0503).
Step 3: Dihydrolipoylprotein => Lipoylprotein. Dihydrolipoylprotein + NAD+ <=> Lipoylprotein + NADH + H+ (R03815, EC 1.8.1.4). Catalysed by dihydrolipoyl dehydrogenase: lpdA (FTA_0330).
Step 4: From the substrate of step 2: Glycine + Tetrahydrofolate => Ammonia + 5,10-Methylenetetrahydrofolate. Glycine + Tetrahydrofolate + NAD+ <=> 5,10-Methylenetetrahydrofolate + Ammonia + CO2 + NADH + H+ (R01221, EC 1.4.1.27). Catalysed by glycine cleavage system P protein (glycine dehydrogenase) subunit 1: gcvP1; glycine cleavage system P protein (glycine dehydrogenase) subunit 2: gcvP2; dihydrolipoyl dehydrogenase: lpdA; glycine cleavage system T protein (aminomethyltransferase): gcvT; glycine cleavage system H protein: gcvH2 (FTA_1497), gcvH1 (FTA_0504).

Serine biosynthesis, glycerate-3P => serine (module M00020, partly present):
Step 1: 3-Phospho-D-glycerate <=> 3-Phosphonooxypyruvate. 3-Phospho-D-glycerate + NAD+ <=> 3-Phosphonooxypyruvate + NADH + H+ (R01513, EC 1.1.1.95). Catalysed by D-3-phosphoglycerate dehydrogenase / 2-oxoglutarate reductase: FTA_0754.
Step 2: 3-Phosphonooxypyruvate <=> O-Phospho-L-serine. O-Phospho-L-serine + 2-Oxoglutarate <=> 3-Phosphonooxypyruvate + L-Glutamate (R04173, EC 2.6.1.52). Catalysed by phosphoserine aminotransferase: serC (FTA_1073).
Step 3: O-Phospho-L-serine => L-Serine. Reaction R00582. No gene is listed for this step.

Further reactions:
  Glycine <=> L-Serine. 5,10-Methylenetetrahydrofolate + Glycine + H2O <=> Tetrahydrofolate + L-Serine (R00945, EC 2.1.2.1). Catalysed by glycine hydroxymethyltransferase: glyA (FTA_0743).
  L-Serine => Pyruvate. L-Serine <=> Pyruvate + Ammonia (R00220, EC 4.3.1.17). Catalysed by L-serine dehydratase: FTA_1409.
  Glycine <=> L-2-Amino-3-oxobutanoic acid. Acetyl-CoA + Glycine <=> CoA + L-2-Amino-3-oxobutanoic acid (R00371, EC 2.3.1.29). Catalysed by glycine C-acetyltransferase: kbl (FTA_1606).
  L-Threonine => L-2-Amino-3-oxobutanoic acid. L-Threonine + NAD+ <=> L-2-Amino-3-oxobutanoic acid + NADH + H+ (R01465, EC 1.1.1.103). Catalysed by threonine 3-dehydrogenase: tdh (FTA_1607).
  L-Serine => Phosphatidylserine. CDP-diacylglycerol + L-Serine <=> CMP + Phosphatidylserine (R01800, EC 2.7.8.8). Catalysed by CDP-diacylglycerol---serine O-phosphatidyltransferase: pssA (FTA_0350).
  L-Serine => L-Tryptophan. L-Serine + Indoleglycerol phosphate <=> L-Tryptophan + D-Glyceraldehyde 3-phosphate + H2O (R02722, EC 4.2.1.20). Catalysed by tryptophan synthase alpha chain: trpA (FTA_0106); tryptophan synthase beta chain: trpB (FTA_0107).
  2-Phospho-D-glycerate <=> 3-Phospho-D-glycerate (R01518, EC 5.4.2.12). Catalysed by 2,3-bisphosphoglycerate-independent phosphoglycerate mutase: gpmI (FTA_1575).

Modules complete in this genome:
  Threonine biosynthesis, aspartate => homoserine => threonine (M00018)
  Glycine cleavage system (M00621)
